Fatty acid synthesis in Streptococcus agalactiae GB00887
Subsystem of AGORA2 Streptococcus agalactiae GB00887, a genome-scale metabolic model of Streptococcus agalactiae GB00887, version 2.01. It holds 120 reactions and 9 genes.

reaction | equation | compartment | EC | gene rule | PMID
3OAS10M11: 10-methyl-undecanoyl-ACPmalonyl-[acyl-carrier-protein] C-acyltransferase (decarboxylating) | 10-methyl-undecanoyl-ACP + proton + Malonyl-[acyl-carrier protein] -> 12-methyl-3-oxo-tridecanoyl-ACP + acyl carrier protein + Carbon dioxide | cytosol | 2.3.1.41 | (SAG0345_RS117005 or SAG0345_RS118790) and SAG0345_RS117030 | -
3OAR12M13: 12-methyl-3-oxo-tridecanoyl-ACPNADP+ oxidoreductase | 12-methyl-3-oxo-tridecanoyl-ACP + proton + Nicotinamide adenine dinucleotide phosphate - reduced <-> 12-methyl-3-hydroxy-tridecanoyl-ACP + Nicotinamide adenine dinucleotide phosphate | cytosol | 1.1.1.100 | SAG0345_RS118825 or SAG0345_RS117010 | -
3OAS12M13: 12-methyl-tridecanoyl-ACPmalonyl-[acyl-carrier-protein] C-acyltransferase (decarboxylating) | 12-methyl-tridecanoyl-ACP + proton + Malonyl-[acyl-carrier protein] -> 14-methyl-3-oxo-pentadecanoyl-ACP + acyl carrier protein + Carbon dioxide | cytosol | 2.3.1.41 | SAG0345_RS117030 and (SAG0345_RS117005 or SAG0345_RS118790) | -
3OAR14M15: 14-methyl-3-oxo-pentadecanoyl-ACPNADP+ oxidoreductase | 14-methyl-3-oxo-pentadecanoyl-ACP + proton + Nicotinamide adenine dinucleotide phosphate - reduced <-> 14-methyl-3-hydroxy-pentadecanoyl-ACP + Nicotinamide adenine dinucleotide phosphate | cytosol | 1.1.1.100 | SAG0345_RS117010 or SAG0345_RS118825 | -
3OAS2M3: 2-methylpropionyl-ACPmalonyl-[acyl-carrier-protein] C-acyltransferase (decarboxylating) | 2-methylpropionyl-ACP,isobutyryl-ACP + proton + Malonyl-[acyl-carrier protein] -> 4-methyl-3-oxo-pentanoyl-ACP + acyl carrier protein + Carbon dioxide | cytosol | 2.3.1.41 | (SAG0345_RS118790 or SAG0345_RS117005) and SAG0345_RS117030 | -
3OAR4M5: 4-methyl-3-oxo-pentanoyl-ACPNADP+ oxidoreductase | 4-methyl-3-oxo-pentanoyl-ACP + proton + Nicotinamide adenine dinucleotide phosphate - reduced <-> 4-methyl-3-hydroxy-pentanoyl-ACP + Nicotinamide adenine dinucleotide phosphate | cytosol | 1.1.1.100 | SAG0345_RS118825 or SAG0345_RS117010 | -
3OAS3M4: 3-methylbutanoyl-ACPmalonyl-[acyl-carrier-protein] C-acyltransferase (decarboxylating) | 3-methylbutanoyl-ACP,isovaleryl-ACP + proton + Malonyl-[acyl-carrier protein] -> 5-methyl-3-oxo-hexanoyl-ACP + acyl carrier protein + Carbon dioxide | cytosol | 2.3.1.41 | (SAG0345_RS117005 or SAG0345_RS118790) and SAG0345_RS117030 | -
3OAR5M6: 5-methyl-3-oxo-hexanoyl-ACPNADP+ oxidoreductase | 5-methyl-3-oxo-hexanoyl-ACP + proton + Nicotinamide adenine dinucleotide phosphate - reduced <-> 5-methyl-3-hydroxy-hexanoyl-ACP + Nicotinamide adenine dinucleotide phosphate | cytosol | 1.1.1.100 | SAG0345_RS118825 or SAG0345_RS117010 | -
3HAD5M6: 5-methyl-3-hydroxy-hexanoyl-ACP hydro-lyase | 5-methyl-3-hydroxy-hexanoyl-ACP -> 5-methyl-trans-hex-2-enoyl-ACP + Water | cytosol | 4.2.1.59 | - | -
EAR5M6: 5mthex2eACP[c][e]:nad[c]P+ oxidoreductase (A-specific) | 5-methyl-trans-hex-2-enoyl-ACP + proton + Nicotinamide adenine dinucleotide phosphate - reduced -> 5-methyl-hexanoyl-ACP + Nicotinamide adenine dinucleotide phosphate | cytosol | 1.3.1.10 | - | -
3OAS5M6: 5-methyl-hexanoyl-ACPmalonyl-[acyl-carrier-protein] C-acyltransferase (decarboxylating) | 5-methyl-hexanoyl-ACP + proton + Malonyl-[acyl-carrier protein] -> 7-methyl-3-oxo-octanoyl-ACP + acyl carrier protein + Carbon dioxide | cytosol | 2.3.1.41 | SAG0345_RS117030 and (SAG0345_RS118790 or SAG0345_RS117005) | -
3OAR7M8: 7-methyl-3-oxo-octanoyl-ACPNADP+ oxidoreductase | 7-methyl-3-oxo-octanoyl-ACP + proton + Nicotinamide adenine dinucleotide phosphate - reduced <-> 7-methyl-3-hydroxy-octanoyl-ACP + Nicotinamide adenine dinucleotide phosphate | cytosol | 1.1.1.100 | SAG0345_RS118825 or SAG0345_RS117010 | -
3HAD7M8: 7-methyl-3-hydroxy-octanoyl-ACP hydro-lyase | 7-methyl-3-hydroxy-octanoyl-ACP -> 7-methyl-trans-oct-2-enoyl-ACP + Water | cytosol | 4.2.1.59 | - | -
EAR7M8: 7mtoct2eACP[c][e]:nad[c]P+ oxidoreductase (A-specific) | 7-methyl-trans-oct-2-enoyl-ACP + proton + Nicotinamide adenine dinucleotide phosphate - reduced -> 7-methyl-octanoyl-ACP + Nicotinamide adenine dinucleotide phosphate | cytosol | 1.3.1.10 | - | -
3OAS7M8: 7-methyl-octanoyl-ACPmalonyl-[acyl-carrier-protein] C-acyltransferase (decarboxylating) | 7-methyl-octanoyl-ACP + proton + Malonyl-[acyl-carrier protein] -> 9-methyl-3-oxo-decanoyl-ACP + acyl carrier protein + Carbon dioxide | cytosol | 2.3.1.41 | (SAG0345_RS118790 or SAG0345_RS117005) and SAG0345_RS117030 | -
3OAR9M10: 9-methyl-3-oxo-decanoyl-ACPNADP+ oxidoreductase | 9-methyl-3-oxo-decanoyl-ACP + proton + Nicotinamide adenine dinucleotide phosphate - reduced <-> 9-methyl-3-hydroxy-decanoyl-ACP + Nicotinamide adenine dinucleotide phosphate | cytosol | 1.1.1.100 | SAG0345_RS117010 or SAG0345_RS118825 | -
3HAD9M10: 9-methyl-3-hydroxy-decanoyl-ACP hydro-lyase | 9-methyl-3-hydroxy-decanoyl-ACP -> 9-methyl-trans-dec-2-enoyl-ACP + Water | cytosol | 4.2.1.59 | - | -
EAR9M10x: 9-methyl-trans-dec-2-enoyl-ACPNAD+ oxidoreductase (A-specific) | 9-methyl-trans-dec-2-enoyl-ACP + proton + Nicotinamide adenine dinucleotide - reduced -> 9-methyl-decanoyl-ACP + Nicotinamide adenine dinucleotide | cytosol | 1.3.1.9 | - | -
3OAS9M10: 9-methyl-decanoyl-ACPmalonyl-[acyl-carrier-protein] C-acyltransferase (decarboxylating) | 9-methyl-decanoyl-ACP + proton + Malonyl-[acyl-carrier protein] -> 11-methyl-3-oxo-dodecanoyl-ACP + acyl carrier protein + Carbon dioxide | cytosol | 2.3.1.41 | SAG0345_RS117030 and (SAG0345_RS117005 or SAG0345_RS118790) | -
3OAR11M12: 11-methyl-3-oxo-dodecanoyl-ACPNADP+ oxidoreductase | 11-methyl-3-oxo-dodecanoyl-ACP + proton + Nicotinamide adenine dinucleotide phosphate - reduced <-> 11-methyl-3-hydroxy-dodecanoyl-ACP + Nicotinamide adenine dinucleotide phosphate | cytosol | 1.1.1.100 | SAG0345_RS118825 or SAG0345_RS117010 | -
3HAD11M12: 11-methyl-3-hydroxy-dodecanoyl-ACP hydro-lyase | 11-methyl-3-hydroxy-dodecanoyl-ACP -> 11-methyl-trans-dodec-2-enoyl-ACP + Water | cytosol | 4.2.1.59 | - | -
EAR11M12x: 11-methyl-trans-dodec-2-enoyl-ACPNAD+ oxidoreductase (A-specific) | 11-methyl-trans-dodec-2-enoyl-ACP + proton + Nicotinamide adenine dinucleotide - reduced -> 11-methyl-dodecanoyl-ACP + Nicotinamide adenine dinucleotide | cytosol | 1.3.1.9 | - | -
3OAS11M12: 11-methyl-dodecanoyl-ACPmalonyl-[acyl-carrier-protein] C-acyltransferase (decarboxylating) | 11-methyl-dodecanoyl-ACP + proton + Malonyl-[acyl-carrier protein] -> 13-methyl-3-oxo-tetra-decanoyl-ACP + acyl carrier protein + Carbon dioxide | cytosol | 2.3.1.41 | (SAG0345_RS117005 or SAG0345_RS118790) and SAG0345_RS117030 | -
3OAR13M14: 13-methyl-3-oxo-tetra-decanoyl-ACPNADP+ oxidoreductase | 13-methyl-3-oxo-tetra-decanoyl-ACP + proton + Nicotinamide adenine dinucleotide phosphate - reduced <-> 13-methyl-3-hydroxy-tetra-decanoyl-ACP + Nicotinamide adenine dinucleotide phosphate | cytosol | 1.1.1.100 | SAG0345_RS117010 or SAG0345_RS118825 | -
3HAD13M14: 13-methyl-3-hydroxy-tetra-decanoyl-ACP hydro-lyase | 13-methyl-3-hydroxy-tetra-decanoyl-ACP -> 13-methyl-trans-tetra-dec-2-enoyl-ACP + Water | cytosol | 4.2.1.59 | - | -
EAR13M14x: 13-methyl-trans-tetra-dec-2-enoyl-ACPNAD+ oxidoreductase (A-specific) | 13-methyl-trans-tetra-dec-2-enoyl-ACP + proton + Nicotinamide adenine dinucleotide - reduced -> 13-methyl-tetra-decanoyl-ACP + Nicotinamide adenine dinucleotide | cytosol | 1.3.1.9 | - | -
3OAS13M14: 13-methyl-tetra-decanoyl-ACPmalonyl-[acyl-carrier-protein] C-acyltransferase (decarboxylating) | 13-methyl-tetra-decanoyl-ACP + proton + Malonyl-[acyl-carrier protein] -> 15-methyl-3-oxo-hexa-decanoyl-ACP + acyl carrier protein + Carbon dioxide | cytosol | 2.3.1.41 | (SAG0345_RS118790 or SAG0345_RS117005) and SAG0345_RS117030 | -
3OAR15M16: 15-methyl-3-oxo-hexa-decanoyl-ACPNADP+ oxidoreductase | 15-methyl-3-oxo-hexa-decanoyl-ACP + proton + Nicotinamide adenine dinucleotide phosphate - reduced <-> 15-methyl-3-hydroxy-hexa-decanoyl-ACP + Nicotinamide adenine dinucleotide phosphate | cytosol | 1.1.1.100 | SAG0345_RS117010 or SAG0345_RS118825 | -
3HAD15M16: 15-methyl-3-hydroxy-hexa-decanoyl-ACP hydro-lyase | 15-methyl-3-hydroxy-hexa-decanoyl-ACP -> 15-methyl-trans-hexa-dec-2-enoyl-ACP + Water | cytosol | 4.2.1.59 | - | -
EAR15M16: 15mtpalm2eACP[c][e]:nad[c]P+ oxidoreductase (A-specific) | 15-methyl-trans-hexa-dec-2-enoyl-ACP + proton + Nicotinamide adenine dinucleotide phosphate - reduced -> 15-methyl-hexa-decanoyl-ACP + Nicotinamide adenine dinucleotide phosphate | cytosol | 1.3.1.10 | - | -
3OAS4M3O6: 4-methyl-3-oxo-hexanoyl-ACPmalonyl-[acyl-carrier-protein] C-acyltransferase (decarboxylating) | 2-methylbutanoyl-ACP,2-methylbutyryl-ACP + proton + Malonyl-[acyl-carrier protein] -> 4-methyl-3-oxo-hexanoyl-ACP + acyl carrier protein + Carbon dioxide | cytosol | 2.3.1.41 | SAG0345_RS117030 and (SAG0345_RS117005 or SAG0345_RS118790) | -
3OAR4M6: 4-methyl-3-oxo-hexanoyl-ACPNADP+ oxidoreductase | 4-methyl-3-oxo-hexanoyl-ACP + proton + Nicotinamide adenine dinucleotide phosphate - reduced <-> 4-methyl-3-hydroxy-hexanoyl-ACP + Nicotinamide adenine dinucleotide phosphate | cytosol | 1.1.1.100 | SAG0345_RS117010 or SAG0345_RS118825 | -
3HAD4M6: 4-methyl-3-hydroxy-hexanoyl-ACP hydro-lyase | 4-methyl-3-hydroxy-hexanoyl-ACP -> 4-methyl-trans-hex-2-enoyl-ACP + Water | cytosol | 4.2.1.59 | - | -
EAR4M6: 4mthex2eACP[c][e]:nad[c]P+ oxidoreductase (A-specific) | 4-methyl-trans-hex-2-enoyl-ACP + proton + Nicotinamide adenine dinucleotide phosphate - reduced -> 4-methyl-hexanoyl-ACP + Nicotinamide adenine dinucleotide phosphate | cytosol | 1.3.1.10 | - | -
3OAS4M6: 4-methyl-hexanoyl-ACPmalonyl-[acyl-carrier-protein] C-acyltransferase (decarboxylating) | 4-methyl-hexanoyl-ACP + proton + Malonyl-[acyl-carrier protein] -> 6-methyl-3-oxo-octanoyl-ACP + acyl carrier protein + Carbon dioxide | cytosol | 2.3.1.41 | (SAG0345_RS118790 or SAG0345_RS117005) and SAG0345_RS117030 | -
3OAR6M8: 6-methyl-3-oxo-octanoyl-ACPNADP+ oxidoreductase | 6-methyl-3-oxo-octanoyl-ACP + proton + Nicotinamide adenine dinucleotide phosphate - reduced <-> 6-methyl-3-hydroxy-octanoyl-ACP + Nicotinamide adenine dinucleotide phosphate | cytosol | 1.1.1.100 | SAG0345_RS117010 or SAG0345_RS118825 | -
3HAD6M8: 6-methyl-3-hydroxy-octanoyl-ACP hydro-lyase | 6-methyl-3-hydroxy-octanoyl-ACP -> 6-methyl-trans-oct-2-enoyl-ACP + Water | cytosol | 4.2.1.59 | - | -
EAR6M8x: 6-methyl-trans-oct-2-enoyl-ACPNAD+ oxidoreductase (A-specific) | 6-methyl-trans-oct-2-enoyl-ACP + proton + Nicotinamide adenine dinucleotide - reduced -> 6-methyl-octanoyl-ACP + Nicotinamide adenine dinucleotide | cytosol | 1.3.1.9 | - | -
3OAS6M8: 6-methyl-octanoyl-ACPmalonyl-[acyl-carrier-protein] C-acyltransferase (decarboxylating) | 6-methyl-octanoyl-ACP + proton + Malonyl-[acyl-carrier protein] -> 8-methyl-3-oxo-decanoyl-ACP + acyl carrier protein + Carbon dioxide | cytosol | 2.3.1.41 | (SAG0345_RS118790 or SAG0345_RS117005) and SAG0345_RS117030 | -
3OAR8M10: 8-methyl-3-oxo-decanoyl-ACPNADP+ oxidoreductase | 8-methyl-3-oxo-decanoyl-ACP + proton + Nicotinamide adenine dinucleotide phosphate - reduced <-> 8-methyl-3-hydroxy-decanoyl-ACP + Nicotinamide adenine dinucleotide phosphate | cytosol | 1.1.1.100 | SAG0345_RS118825 or SAG0345_RS117010 | -
3HAD8M10: 8-methyl-3-hydroxy-decanoyl-ACP hydro-lyase | 8-methyl-3-hydroxy-decanoyl-ACP -> 8-methyl-trans-dec-2-enoyl-ACP + Water | cytosol | 4.2.1.59 | - | -
EAR8M10x: 8-methyl-trans-dec-2-enoyl-ACPNAD+ oxidoreductase (A-specific) | 8-methyl-trans-dec-2-enoyl-ACP + proton + Nicotinamide adenine dinucleotide - reduced -> 8-methyl-decanoyl-ACP + Nicotinamide adenine dinucleotide | cytosol | 1.3.1.9 | - | -
3OAS8M10: 8-methyl-decanoyl-ACPmalonyl-[acyl-carrier-protein] C-acyltransferase (decarboxylating) | 8-methyl-decanoyl-ACP + proton + Malonyl-[acyl-carrier protein] -> 10-methyl-3-oxo-dodecanoyl-ACP + acyl carrier protein + Carbon dioxide | cytosol | 2.3.1.41 | SAG0345_RS117030 and (SAG0345_RS118790 or SAG0345_RS117005) | -
3OAR10M12: 10-methyl-3-oxo-dodecanoyl-ACPNADP+ oxidoreductase | 10-methyl-3-oxo-dodecanoyl-ACP + proton + Nicotinamide adenine dinucleotide phosphate - reduced <-> 10-methyl-3-hydroxy-dodecanoyl-ACP + Nicotinamide adenine dinucleotide phosphate | cytosol | 1.1.1.100 | SAG0345_RS118825 or SAG0345_RS117010 | -
3HAD10M12: 10-methyl-3-hydroxy-dodecanoyl-ACP hydro-lyase | 10-methyl-3-hydroxy-dodecanoyl-ACP -> 10-methyl-trans-dodec-2-enoyl-ACP + Water | cytosol | 4.2.1.59 | - | -
EAR10M12: 10mtddec2eACP[c][e]:nad[c]P+ oxidoreductase (A-specific) | 10-methyl-trans-dodec-2-enoyl-ACP + proton + Nicotinamide adenine dinucleotide phosphate - reduced -> 10-methyl-dodecanoyl-ACP + Nicotinamide adenine dinucleotide phosphate | cytosol | 1.3.1.10 | - | -
3OAS10M12: 10-methyl-dodecanoyl-ACPmalonyl-[acyl-carrier-protein] C-acyltransferase (decarboxylating) | 10-methyl-dodecanoyl-ACP + proton + Malonyl-[acyl-carrier protein] -> 12-methyl-3-oxo-tetra-decanoyl-ACP + acyl carrier protein + Carbon dioxide | cytosol | 2.3.1.41 | SAG0345_RS117030 and (SAG0345_RS118790 or SAG0345_RS117005) | -
3OAR12M14: 12-methyl-3-oxo-tetra-decanoyl-ACPNADP+ oxidoreductase | 12-methyl-3-oxo-tetra-decanoyl-ACP + proton + Nicotinamide adenine dinucleotide phosphate - reduced <-> 12-methyl-3-hydroxy-tetra-decanoyl-ACP + Nicotinamide adenine dinucleotide phosphate | cytosol | 1.1.1.100 | SAG0345_RS117010 or SAG0345_RS118825 | -
3HAD12M14: 12-methyl-3-hydroxy-tetra-decanoyl-ACP hydro-lyase | 12-methyl-3-hydroxy-tetra-decanoyl-ACP -> 12-methyl-trans-tetra-dec-2-enoyl-ACP + Water | cytosol | 4.2.1.59 | - | -
EAR12M14x: 12-methyl-trans-tetra-dec-2-enoyl-ACPNAD+ oxidoreductase (A-specific) | 12-methyl-trans-tetra-dec-2-enoyl-ACP + proton + Nicotinamide adenine dinucleotide - reduced -> 12-methyl-tetra-decanoyl-ACP + Nicotinamide adenine dinucleotide | cytosol | 1.3.1.9 | - | -
3OAS12M14: 12-methyl-tetra-decanoyl-ACPmalonyl-[acyl-carrier-protein] C-acyltransferase (decarboxylating) | 12-methyl-tetra-decanoyl-ACP + proton + Malonyl-[acyl-carrier protein] -> 14-methyl-3-oxo-hexa-decanoyl-ACP + acyl carrier protein + Carbon dioxide | cytosol | 2.3.1.41 | (SAG0345_RS117005 or SAG0345_RS118790) and SAG0345_RS117030 | -
3OAR14M16: 14-methyl-3-oxo-hexa-decanoyl-ACPNADP+ oxidoreductase | 14-methyl-3-oxo-hexa-decanoyl-ACP + proton + Nicotinamide adenine dinucleotide phosphate - reduced <-> 14-methyl-3-hydroxy-hexa-decanoyl-ACP + Nicotinamide adenine dinucleotide phosphate | cytosol | 1.1.1.100 | SAG0345_RS117010 or SAG0345_RS118825 | -
3HAD14M16: 14-methyl-3-hydroxy-hexa-decanoyl-ACP hydro-lyase | 14-methyl-3-hydroxy-hexa-decanoyl-ACP -> 14-methyl-trans-hexa-dec-2-enoyl-ACP + Water | cytosol | 4.2.1.59 | - | -
EAR14M16: 14mtpalm2eACP[c][e]:nad[c]P+ oxidoreductase (A-specific) | 14-methyl-trans-hexa-dec-2-enoyl-ACP + proton + Nicotinamide adenine dinucleotide phosphate - reduced -> 14-methyl-hexa-decanoyl-ACP + Nicotinamide adenine dinucleotide phosphate | cytosol | 1.3.1.10 | - | -
3OAS4M5: 4-methyl-pentanoyl-ACPmalonyl-[acyl-carrier-protein] C-acyltransferase (decarboxylating) | 4-methyl-pentanoyl-ACP + proton + Malonyl-[acyl-carrier protein] -> 6-methyl-3-oxo-heptanoyl-ACP + acyl carrier protein + Carbon dioxide | cytosol | 2.3.1.41 | SAG0345_RS117030 and (SAG0345_RS118790 or SAG0345_RS117005) | -
3OAR6M7: 6-methyl-3-oxo-heptanoyl-ACPNADP+ oxidoreductase | 6-methyl-3-oxo-heptanoyl-ACP + proton + Nicotinamide adenine dinucleotide phosphate - reduced <-> 6-methyl-3-hydroxy-heptanoyl-ACP + Nicotinamide adenine dinucleotide phosphate | cytosol | 1.1.1.100 | SAG0345_RS118825 or SAG0345_RS117010 | -
3OAS6M7: 6-methyl-heptanoyl-ACPmalonyl-[acyl-carrier-protein] C-acyltransferase (decarboxylating) | 6-methyl-heptanoyl-ACP + proton + Malonyl-[acyl-carrier protein] -> 8-methyl-3-oxo-nonanoyl-ACP + acyl carrier protein + Carbon dioxide | cytosol | 2.3.1.41 | SAG0345_RS117030 and (SAG0345_RS117005 or SAG0345_RS118790) | -
3OAR8M9: 8-methyl-3-oxo-nonanoyl-ACPNADP+ oxidoreductase | 8-methyl-3-oxo-nonanoyl-ACP + proton + Nicotinamide adenine dinucleotide phosphate - reduced <-> 8-methyl-3-hydroxy-nonanoyl-ACP + Nicotinamide adenine dinucleotide phosphate | cytosol | 1.1.1.100 | SAG0345_RS118825 or SAG0345_RS117010 | -
3OAS8M9: 8-methyl-nonanoyl-ACPmalonyl-[acyl-carrier-protein] C-acyltransferase (decarboxylating) | 8-methyl-nonanoyl-ACP + proton + Malonyl-[acyl-carrier protein] -> 10-methyl-3-oxo-undecanoyl-ACP + acyl carrier protein + Carbon dioxide | cytosol | 2.3.1.41 | (SAG0345_RS118790 or SAG0345_RS117005) and SAG0345_RS117030 | -
3OAR10M11: 10-methyl-3-oxo-undecanoyl-ACPNADP+ oxidoreductase | 10-methyl-3-oxo-undecanoyl-ACP + proton + Nicotinamide adenine dinucleotide phosphate - reduced <-> 10-methyl-3-hydroxy-undecanoyl-ACP + Nicotinamide adenine dinucleotide phosphate | cytosol | 1.1.1.100 | SAG0345_RS117010 or SAG0345_RS118825 | -
ECOAH12: 3-hydroxyacyl-CoA dehydratase (3-hydroxyisobutyryl-CoA) | 2-Methylprop-2-enoyl-CoA + Water -> (S)-3-Hydroxyisobutyryl-CoA | cytosol | 4.2.1.17 | WP_000667365.1 | -
ECOAH9: 2-Methylprop-2-enoyl-CoA (2-Methylbut-2-enoyl-CoA) | 2-methylcrotonoyl-CoA(4-) + Water <-> (2S,3S)-3-hydroxy-2-methylbutanoyl-CoA(4-) | cytosol | 4.2.1.17 | WP_000667365.1 | -
HACD9: 3-hydroxyacyl-CoA dehydrogenase (2-Methylacetoacetyl-CoA) | (2S,3S)-3-hydroxy-2-methylbutanoyl-CoA(4-) + Nicotinamide adenine dinucleotide <-> 2-methylacetoacetyl-CoA(4-) + proton + Nicotinamide adenine dinucleotide - reduced | cytosol | 1.1.1.35 | (unknown gene and SAG0345_RS114040) or SAG0345_RS114040 | -
FACOAL140i: Fatty-Acid- Coenzyme A Ligase (Tetradecanoate) | ATP + Coenzyme A + tetradecanoate (n-C14:0) -> AMP + Diphosphate + Tetradecanoyl-CoA (n-C14:0CoA) | cytosol | 6.2.1.3 | SAG0345_RS112385 or WP_000894041.1 | -
FACOAL160i: C160 Fatty Acid Activation | ATP + Coenzyme A + Hexadecanoate (n-C16:0) -> AMP + Palmitoyl-CoA (n-C16:0CoA) + Diphosphate | cytosol | 6.2.1.3 | WP_000894041.1 or SAG0345_RS112385 | -
FACOAL161: Fatty-Acid- Coenzyme A Ligase (Hexadecenoate) | ATP + Coenzyme A + Hexadecenoate (n-C16:1) <-> AMP + Hexadecenoyl-CoA (n-C16:1CoA) + Diphosphate | cytosol | - | SAG0345_RS112385 or WP_000894041.1 | -
FACOAL180i: C180 Fatty Acid Activation | ATP + Coenzyme A + octadecanoate (n-C18:0) -> AMP + Diphosphate + Stearoyl-CoA (n-C18:0CoA) | cytosol | 6.2.1.3 | SAG0345_RS112385 or WP_000894041.1 | -
FACOAL181i: C181 Fatty Acid Activation | ATP + Coenzyme A + octadecenoate (n-C18:1) -> AMP + Octadecenoyl-CoA (n-C18:1CoA) + Diphosphate | cytosol | 6.2.1.3 | SAG0345_RS112385 or WP_000894041.1 | -
FACOALAI15: fatty-acid--CoA ligase (ANTEISO15) | ATP + Coenzyme A + Fatty acid (Anteiso-C15:0) <-> fa4coa,Anteiso-C15:0 CoA Anteisopentadecanoyl-CoA + AMP + Diphosphate | cytosol | 6.2.1.3 | SAG0345_RS112385 or WP_000894041.1 | -
FACOALAI17: fatty-acid--CoA ligase (ANTEISO17) | ATP + Coenzyme A + Fatty acid (Anteiso-C17:0) <-> fa12coa,Anteiso-C17:0 CoA Anteisoheptadecanoyl-CoA + AMP + Diphosphate | cytosol | 6.2.1.3 | SAG0345_RS112385 or WP_000894041.1 | -
FACOALI14: fatty-acid--CoA ligase (ISO14) | ATP + Coenzyme A + Fatty acid (Iso-C14:0) <-> AMP + fa1coa,Iso-C14:0 CoA Isotetradecanoyl-CoA + Diphosphate | cytosol | 6.2.1.3 | WP_000894041.1 or SAG0345_RS112385 | -
FACOALI15: fatty-acid--CoA ligase (ISO15) | ATP + Coenzyme A + Fatty acid (Iso-C15:0) <-> AMP + fa3coa,Iso-C15:0 CoA Isopentadecanoyl-CoA + Diphosphate | cytosol | 6.2.1.3 | WP_000894041.1 or SAG0345_RS112385 | -
FACOALI16: fatty-acid--CoA ligase (ISO16) | ATP + Coenzyme A + Fatty acid (iso-C16:0) <-> AMP + fa6coa,Iso-C16:0 CoA Isohexadecanoyl-CoA + Diphosphate | cytosol | 6.2.1.3 | SAG0345_RS112385 or WP_000894041.1 | -
FACOALI17: fatty-acid--CoA ligase (ISO17) | ATP + Coenzyme A + Fatty acid (Iso-C17:0) <-> AMP + fa11coa, Iso-C17:0 CoA Isoheptadecanoyl-CoA + Diphosphate | cytosol | 6.2.1.3 | SAG0345_RS112385 or WP_000894041.1 | -
HACD1: 3-hydroxyacyl-CoA dehydrogenase (acetoacetyl-CoA) | Acetoacetyl-CoA + proton + Nicotinamide adenine dinucleotide - reduced <-> (S)-3-hydroxybutanoyl-CoA(4-) + Nicotinamide adenine dinucleotide | cytosol | 1.1.1.35 | (SAG0345_RS114040 and unknown gene) or SAG0345_RS114040 | -
ECOAH1: 3-hydroxyacyl-CoA dehydratase (3-hydroxybutanoyl-CoA) | (S)-3-hydroxybutanoyl-CoA(4-) <-> crotonoyl-CoA(4-) + Water | cytosol | 4.2.1.17 | WP_000667365.1 | -
HACD2: 3-hydroxyacyl-CoA dehydrogenase (3-oxohexanoyl-CoA) | 3-Oxohexanoyl-CoA + proton + Nicotinamide adenine dinucleotide - reduced <-> (S)-3-Hydroxyhexanoyl-CoA + Nicotinamide adenine dinucleotide | cytosol | 1.1.1.35 | (unknown gene and SAG0345_RS114040) or SAG0345_RS114040 | -
HACD3: 3-hydroxyacyl-CoA dehydrogenase (3-oxooctanoyl-CoA) | 3-Oxooctanoyl-CoA + proton + Nicotinamide adenine dinucleotide - reduced <-> (S)-3-Hydroxyoctanoyl-CoA + Nicotinamide adenine dinucleotide | cytosol | 1.1.1.35 | (unknown gene and SAG0345_RS114040) or SAG0345_RS114040 | -
ECOAH3: 3-hydroxyacyl-CoA dehydratase (3-hydroxyoctanoyl-CoA) | (S)-3-Hydroxyoctanoyl-CoA <-> Water + trans-Oct-2-enoyl-CoA | cytosol | 4.2.1.17 | WP_000667365.1 | -
HACD4: 3-hydroxyacyl-CoA dehydrogenase (3-oxodecanoyl-CoA) | 3-Oxodecanoyl-CoA + proton + Nicotinamide adenine dinucleotide - reduced <-> (S)-3-Hydroxydecanoyl-CoA + Nicotinamide adenine dinucleotide | cytosol | 1.1.1.35 | (unknown gene and SAG0345_RS114040) or SAG0345_RS114040 | -
ECOAH4: 3-hydroxyacyl-CoA dehydratase (3-hydroxydecanoyl-CoA) | (S)-3-Hydroxydecanoyl-CoA <-> trans-Dec-2-enoyl-CoA + Water | cytosol | 4.2.1.17 | WP_000667365.1 | -
HACD5: 3-hydroxyacyl-CoA dehydrogenase (3-oxododecanoyl-CoA) | 3-Oxododecanoyl-CoA + proton + Nicotinamide adenine dinucleotide - reduced <-> (S)-3-Hydroxydodecanoyl-CoA + Nicotinamide adenine dinucleotide | cytosol | 1.1.1.35 | (SAG0345_RS114040 and unknown gene) or SAG0345_RS114040 | -
ECOAH5: 3-hydroxyacyl-CoA dehydratase (3-hydroxydodecanoyl-CoA) | (S)-3-Hydroxydodecanoyl-CoA <-> trans-Dodec-2-enoyl-CoA + Water | cytosol | 4.2.1.17 | WP_000667365.1 | -
HACD6: 3-hydroxyacyl-CoA dehydrogenase (3-oxotetradecanoyl-CoA) | 3-Oxotetradecanoyl-CoA + proton + Nicotinamide adenine dinucleotide - reduced <-> (S)-3-Hydroxytetradecanoyl-CoA + Nicotinamide adenine dinucleotide | cytosol | 1.1.1.35 | (SAG0345_RS114040 and unknown gene) or SAG0345_RS114040 | -
ECOAH6: 3-hydroxyacyl-CoA dehydratase (3-hydroxytetradecanoyl-CoA) | (S)-3-Hydroxytetradecanoyl-CoA <-> Water + trans-Tetradec-2-enoyl-CoA | cytosol | 4.2.1.17 | WP_000667365.1 | -
HACD7: 3-hydroxyacyl-CoA dehydrogenase (3-oxohexadecanoyl-CoA) | 3-oxopalmitoyl-CoA(4-) + proton + Nicotinamide adenine dinucleotide - reduced <-> (S)-3-Hydroxyhexadecanoyl-CoA + Nicotinamide adenine dinucleotide | cytosol | 1.1.1.35 | (SAG0345_RS114040 and unknown gene) or SAG0345_RS114040 | -
ECOAH7: 3-hydroxyacyl-CoA dehydratase (3-hydroxyhexadecanoyl-CoA) | (S)-3-Hydroxyhexadecanoyl-CoA <-> Water + trans-Hexadec-2-enoyl-CoA | cytosol | 4.2.1.17 | WP_000667365.1 | -
HADPCOADH3: 3-hydroxyadipyl-CoA dehydrogenase (NADH) | (3S)-3-Hydroxyadipyl-CoA + Nicotinamide adenine dinucleotide -> proton + Nicotinamide adenine dinucleotide - reduced + 3-Oxoadipyl-CoA | cytosol | 1.1.1.35 | (unknown gene and SAG0345_RS114040) or SAG0345_RS114040 | -
KAS14: beta-ketoacyl-ACP synthase | Acetyl-ACP + proton + Malonyl-[acyl-carrier protein] -> acyl carrier protein + Acetoacetyl-ACP + Carbon dioxide | cytosol | 2.3.1.41 | SAG0345_RS117030 and (SAG0345_RS118790 or SAG0345_RS117005) | -
3OAR40: 3-oxoacyl-[acyl-carrier-protein] reductase (n-C4:0) | Acetoacetyl-ACP + proton + Nicotinamide adenine dinucleotide phosphate - reduced <-> (3R)-3-Hydroxyacyl-[acyl-carrier protein] + Nicotinamide adenine dinucleotide phosphate | cytosol | 1.1.1.100 | SAG0345_RS117010 or SAG0345_RS118825 | -
3HAD40: 3-hydroxyacyl-[acyl-carrier-protein] dehydratase (n-C4:0) | (3R)-3-Hydroxyacyl-[acyl-carrier protein] -> But-2-enoyl-[acyl-carrier protein] + Water | cytosol | 4.2.1.59 | - | -
EAR40x: enoyl-[acyl-carrier-protein] reductase (NADH) (n-C4:0) | But-2-enoyl-[acyl-carrier protein] + proton + Nicotinamide adenine dinucleotide - reduced -> Butyryl-ACP (n-C4:0ACP) + Nicotinamide adenine dinucleotide | cytosol | 1.3.1.9 | - | -
3OAS60: 3-oxoacyl-[acyl-carrier-protein] synthase (n-C6:0) | Butyryl-ACP (n-C4:0ACP) + proton + Malonyl-[acyl-carrier protein] -> 3-Oxohexanoyl-[acyl-carrier protein] + acyl carrier protein + Carbon dioxide | cytosol | 2.3.1.41 | (SAG0345_RS118790 or SAG0345_RS117005) and SAG0345_RS117030 | -
3OAR60: 3-oxoacyl-[acyl-carrier-protein] reductase (n-C6:0) | 3-Oxohexanoyl-[acyl-carrier protein] + proton + Nicotinamide adenine dinucleotide phosphate - reduced <-> (R)-3-Hydroxyhexanoyl-[acyl-carrier protein] + Nicotinamide adenine dinucleotide phosphate | cytosol | 1.1.1.100 | SAG0345_RS118825 or SAG0345_RS117010 | -
3HAD60: 3-hydroxyacyl-[acyl-carrier-protein] dehydratase (n-C6:0) | (R)-3-Hydroxyhexanoyl-[acyl-carrier protein] -> Water + trans-Hex-2-enoyl-[acyl-carrier protein] | cytosol | 4.2.1.59 | - | -
EAR60x: enoyl-[acyl-carrier-protein] reductase (NADH) (n-C6:0) | proton + Nicotinamide adenine dinucleotide - reduced + trans-Hex-2-enoyl-[acyl-carrier protein] -> Hexanoyl-ACP (n-C6:0ACP) + Nicotinamide adenine dinucleotide | cytosol | 1.3.1.9 | - | -
3OAS80: 3-oxoacyl-[acyl-carrier-protein] synthase (n-C8:0) | proton + Hexanoyl-ACP (n-C6:0ACP) + Malonyl-[acyl-carrier protein] -> 3-Oxooctanoyl-[acyl-carrier protein] + acyl carrier protein + Carbon dioxide | cytosol | 2.3.1.41 | (SAG0345_RS118790 or SAG0345_RS117005) and SAG0345_RS117030 | -
3OAR80: 3-oxoacyl-[acyl-carrier-protein] reductase (n-C8:0) | 3-Oxooctanoyl-[acyl-carrier protein] + proton + Nicotinamide adenine dinucleotide phosphate - reduced <-> (R)-3-Hydroxyoctanoyl-[acyl-carrier protein] + Nicotinamide adenine dinucleotide phosphate | cytosol | 1.1.1.100 | SAG0345_RS117010 or SAG0345_RS118825 | -
3HAD80: 3-hydroxyacyl-[acyl-carrier-protein] dehydratase (n-C8:0) | (R)-3-Hydroxyoctanoyl-[acyl-carrier protein] -> Water + trans-Oct-2-enoyl-[acyl-carrier protein] | cytosol | 4.2.1.59 | - | -
EAR80x: enoyl-[acyl-carrier-protein] reductase (NADH) (n-C8:0) | proton + Nicotinamide adenine dinucleotide - reduced + trans-Oct-2-enoyl-[acyl-carrier protein] -> Nicotinamide adenine dinucleotide + Octanoyl-ACP (n-C8:0ACP) | cytosol | 1.3.1.9 | - | -
3OAS100: 3-oxoacyl-[acyl-carrier-protein] synthase (n-C10:0) | proton + Malonyl-[acyl-carrier protein] + Octanoyl-ACP (n-C8:0ACP) -> 3-Oxodecanoyl-[acyl-carrier protein] + acyl carrier protein + Carbon dioxide | cytosol | 2.3.1.41 | SAG0345_RS117030 and (SAG0345_RS117005 or SAG0345_RS118790) | -
3OAR100: 3-oxoacyl-[acyl-carrier-protein] reductase (n-C10:0) | 3-Oxodecanoyl-[acyl-carrier protein] + proton + Nicotinamide adenine dinucleotide phosphate - reduced <-> (R)-3-Hydroxydecanoyl-[acyl-carrier protein] + Nicotinamide adenine dinucleotide phosphate | cytosol | 1.1.1.100 | SAG0345_RS118825 or SAG0345_RS117010 | -
3HAD100: 3-hydroxyacyl-[acyl-carrier-protein] dehydratase (n-C10:0) | (R)-3-Hydroxydecanoyl-[acyl-carrier protein] -> Water + trans-Dec-2-enoyl-[acyl-carrier protein] | cytosol | 4.2.1.59 | - | -
EAR100x: enoyl-[acyl-carrier-protein] reductase (NADH) (n-C10:0) | proton + Nicotinamide adenine dinucleotide - reduced + trans-Dec-2-enoyl-[acyl-carrier protein] -> Decanoyl-ACP (n-C10:0ACP) + Nicotinamide adenine dinucleotide | cytosol | 1.3.1.9 | - | -
3OAS120: 3-oxoacyl-[acyl-carrier-protein] synthase (n-C12:0) | Decanoyl-ACP (n-C10:0ACP) + proton + Malonyl-[acyl-carrier protein] -> 3-Oxododecanoyl-[acyl-carrier protein] + acyl carrier protein + Carbon dioxide | cytosol | 2.3.1.41 | SAG0345_RS117030 and (SAG0345_RS117005 or SAG0345_RS118790) | -
3OAR120: 3-oxoacyl-[acyl-carrier-protein] reductase (n-C12:0) | 3-Oxododecanoyl-[acyl-carrier protein] + proton + Nicotinamide adenine dinucleotide phosphate - reduced <-> (R)-3-Hydroxydodecanoyl-[acyl-carrier protein] + Nicotinamide adenine dinucleotide phosphate | cytosol | 1.1.1.100 | SAG0345_RS117010 or SAG0345_RS118825 | -
3HAD120: 3-hydroxyacyl-[acyl-carrier-protein] dehydratase (n-C12:0) | (R)-3-Hydroxydodecanoyl-[acyl-carrier protein] -> Water + trans-Dodec-2-enoyl-[acyl-carrier protein] | cytosol | 4.2.1.59 | - | -
EAR120x: enoyl-[acyl-carrier-protein] reductase (NADH) (n-C12:0) | proton + Nicotinamide adenine dinucleotide - reduced + trans-Dodec-2-enoyl-[acyl-carrier protein] -> Dodecanoyl-ACP (n-C12:0ACP) + Nicotinamide adenine dinucleotide | cytosol | 1.3.1.9 | - | -
3OAS140: 3-oxoacyl-[acyl-carrier-protein] synthase (n-C14:0) | Dodecanoyl-ACP (n-C12:0ACP) + proton + Malonyl-[acyl-carrier protein] -> 3-Oxotetradecanoyl-[acyl-carrier protein] + acyl carrier protein + Carbon dioxide | cytosol | 2.3.1.41 | SAG0345_RS117030 and (SAG0345_RS117005 or SAG0345_RS118790) | -
3OAR140: 3-oxoacyl-[acyl-carrier-protein] reductase (n-C14:0) | 3-Oxotetradecanoyl-[acyl-carrier protein] + proton + Nicotinamide adenine dinucleotide phosphate - reduced <-> (R)-3-Hydroxytetradecanoyl-[acyl-carrier protein] + Nicotinamide adenine dinucleotide phosphate | cytosol | 1.1.1.100 | SAG0345_RS117010 or SAG0345_RS118825 | -
3HAD140: 3-hydroxyacyl-[acyl-carrier-protein] dehydratase (n-C14:0) | (R)-3-Hydroxytetradecanoyl-[acyl-carrier protein] -> Water + trans-Tetradec-2-enoyl-[acyl-carrier protein] | cytosol | 4.2.1.59 | - | -
EAR140x: enoyl-[acyl-carrier-protein] reductase (NADH) (n-C14:0) | proton + Nicotinamide adenine dinucleotide - reduced + trans-Tetradec-2-enoyl-[acyl-carrier protein] -> Myristoyl-ACP (n-C14:0ACP) + Nicotinamide adenine dinucleotide | cytosol | 1.3.1.9 | - | -
3OAS160: 3-oxoacyl-[acyl-carrier-protein] synthase (n-C16:0) | proton + Malonyl-[acyl-carrier protein] + Myristoyl-ACP (n-C14:0ACP) -> 3-Oxohexadecanoyl-[acyl-carrier protein] + acyl carrier protein + Carbon dioxide | cytosol | 2.3.1.41 | SAG0345_RS117030 and (SAG0345_RS117005 or SAG0345_RS118790) | -
3OAR160: 3-oxoacyl-[acyl-carrier-protein] reductase (n-C16:0) | 3-Oxohexadecanoyl-[acyl-carrier protein] + proton + Nicotinamide adenine dinucleotide phosphate - reduced <-> R-3-hydroxypalmitoyl-[acyl-carrier protein] + Nicotinamide adenine dinucleotide phosphate | cytosol | 1.1.1.100 | SAG0345_RS117010 or SAG0345_RS118825 | -
3HAD160: 3-hydroxyacyl-[acyl-carrier-protein] dehydratase (n-C16:0) | R-3-hydroxypalmitoyl-[acyl-carrier protein] -> Water + trans-Hexadec-2-enoyl-[acyl-carrier protein] | cytosol | 4.2.1.59 | - | -
EAR160x: enoyl-[acyl-carrier-protein] reductase (NADH) (n-C16:0) | proton + Nicotinamide adenine dinucleotide - reduced + trans-Hexadec-2-enoyl-[acyl-carrier protein] -> Nicotinamide adenine dinucleotide + Palmitoyl-ACP (n-C16:0ACP) | cytosol | 1.3.1.9 | - | -
3OAS180: 3-oxoacyl-[acyl-carrier-protein] synthase (n-C18:0) | proton + Malonyl-[acyl-carrier protein] + Palmitoyl-ACP (n-C16:0ACP) -> 3-Oxooctadecanoyl-[acyl-carrier protein] + acyl carrier protein + Carbon dioxide | cytosol | 2.3.1.41 | (SAG0345_RS118790 or SAG0345_RS117005) and SAG0345_RS117030 | -
3OAR180: 3-oxoacyl-[acyl-carrier-protein] reductase (n-C18:0) | 3-Oxooctadecanoyl-[acyl-carrier protein] + proton + Nicotinamide adenine dinucleotide phosphate - reduced <-> (R)-3-Hydroxyoctadecanoyl-[acyl-carrier protein] + Nicotinamide adenine dinucleotide phosphate | cytosol | 1.1.1.100 | SAG0345_RS118825 or SAG0345_RS117010 | -
3HAD180: 3-hydroxyacyl-[acyl-carrier-protein] dehydratase (n-C18:0) | (R)-3-Hydroxyoctadecanoyl-[acyl-carrier protein] -> Water + trans-octadec-2-enoyl-[acyl-carrier protein] | cytosol | 4.2.1.59 | - | -
EAR180x: enoyl-[acyl-carrier-protein] reductase (NADH) (n-C18:0) | proton + Nicotinamide adenine dinucleotide - reduced + trans-octadec-2-enoyl-[acyl-carrier protein] -> Nicotinamide adenine dinucleotide + Octadecanoyl-ACP (n-C18:0ACP) | cytosol | 1.3.1.9 | - | -